glutathione-mediated detoxification II in an organism or community that the file does not name
Subsystem of C_symbiosum (DriesClose/Validation-PaRMMoSaHN), a genome-scale metabolic model of an organism or community that the file does not name. It holds 8 reactions and 6 genes.

1. glutathione gamma-glutamylaminopeptidase, EC 3.4.19.13
   H2O + GSH => L-Glutamate + Cys-Gly  (cytosol)
   Genes: NOEMGP_01430 or NOEMGP_11030 or NOEMGP_12255 or NOEMGP_15245 or NOEMGP_22290

2. L-Cysteine hydrogen-sulfide-lyase (deaminating; pyruvate-forming), EC 4.4.1.1, 4.2.1.15
   H2O + L-Cysteine => H+ + Pyruvate + NH3 + H2S  (cytosol)
   Genes: NOEMGP_01710

3. L-Cystine L-Cysteine-lyase (deaminating), EC 4.4.1.1, 4.2.1.15
   H2O + L-Cystine <=> Pyruvate + NH3 + Thiocysteine  (cytosol)
   Genes: NOEMGP_01710

4. Cystathionine L-homocysteine-lyase (deaminating), EC 4.4.1.13, 4.4.1.6, 4.4.1.8
   H2O + Cystathionine => Pyruvate + NH3 + Homocysteine  (cytosol)
   Genes: NOEMGP_01710

5. Selenocystathionine L-homocysteine-lyase (deaminating), EC 4.4.1.13, 4.4.1.6, 4.4.1.8
   H2O + Selenocystathionine => Pyruvate + NH3 + Selenohomocysteine  (cytosol)
   Genes: NOEMGP_01710

6. S-Alkyl-L-cysteine alkylthiol-lyase (deaminating), EC 4.4.1.13, 4.4.1.6, 4.4.1.8
   H2O + H+ + S-Alkyl-L-cysteine => Pyruvate + NH3 + Alkyl thiol  (cytosol)
   Genes: NOEMGP_01710

7. RS-CH2-CH(NH3+)COO- thiol-lyase (deaminating), EC 4.4.1.13, 4.4.1.6, 4.4.1.8
   H2O + H+ + S-Aryl-L-cysteine => Pyruvate + NH3 + RSH  (cytosol)
   Genes: NOEMGP_01710

8. L-cystathionine L-homocysteine-lyase (deaminating; pyruvate-forming), EC 4.4.1.13, 4.4.1.6, 4.4.1.8
   H2O + (2R)-2-azaniumyl-4-{[(2R)-2-azaniumyl-2-carboxylatoethyl]sulfanyl}butanoate => Pyruvate + NH3 + Homocysteine  (cytosol)
   Genes: NOEMGP_01710